One subsystem of Path2Models BMID000000140630, a genome-scale metabolic model of Streptococcus pyogenes MGAS15252: 3 reactions and 5 genes.
The model assigns no subsystems; reactions are grouped by the KEGG pathway of their KEGG reaction, so a group may be only a fragment of its pathway. Arrows are two-way because the pipeline did not curate directions.

1. acetyl-CoA:acetoacetyl-CoA C-acetyltransferase (thioester-hydrolysing, carboxymethyl-forming), EC 2.3.3.10, 4.1.3.5
   H(+) + CoA + (3S)-3-hydroxy-3-methylglutaryl-CoA(5-) <-> acetoacetyl-CoA(4-) + H2O + acetyl-CoA(4-)  (intracellular)
   Genes: MGAS15252_0712

2. Acetyl-CoA:acetyl-CoA C-acetyltransferase, EC 2.3.1.16, 2.3.1.9
   CoA + acetoacetyl-CoA(4-) <-> 2 acetyl-CoA(4-)  (intracellular)
   Genes: MGAS15252_0155 or MGAS15252_0461 or MGAS15252_1240

3. (R)-3-Hydroxybutanoate:NAD+ oxidoreductase, EC 1.1.1.30
   (R)-3-hydroxybutanoate + NAD(+) <-> H(+) + NADH(2-) + acetoacetate  (intracellular)
   Genes: MGAS15252_1243

Subsystem: Synthesis and degradation of ketone bodies